photoautotrophy (WiFuchs/cvmax): Fructose and mannose metabolism
Organism: an organism or community that the file does not name
12 reactions and 12 genes.
The model file names no subsystems; reactions are grouped by the subsystem or pathway that their identifiers have in BiGG, VMH, KEGG or MetaCyc, so a group may be only a fragment of its pathway.

1. ATP:D-mannose 6-phosphotransferase, chloroplast (AM6PTh), EC 2.7.1.1, 2.7.1.7
   ATP + D-Mannose -> ADP + H+ + D-Mannose 6-phosphate  (chloroplast)
   Genes: maker_Scaffold_772-augustus-gene-0.100

2. beta-D-Fructose 1,6-bisphosphate 1-phosphohydrolase (BFBP), EC 3.1.3.11
   beta-D-Fructose 1,6-bisphosphate + H2O -> beta-D-Fructose 6-phosphate + Phosphate  (cytoplasm)
   Genes: maker_Scaffold_992-augustus-gene-0.143

3. D-mannose-6-phosphate aldose-ketose-isomerase (MPAKI), EC 5.3.1.8
   D-Mannose 6-phosphate <-> beta-D-Fructose 6-phosphate  (cytoplasm)
   Genes: GL433858.1.123

4. ATP:D-fructose-6-phosphate 2-phosphotransferase (PFK26), EC 2.7.1.105
   ATP + beta-D-Fructose 6-phosphate -> ADP + D-Fructose 2,6-bisphosphate + H+  (cytoplasm)
   Genes: maker_Scaffold_484-snap-gene-0.42

5. D-Fructose-2,6-bisphosphate 2-phosphohydrolase (FBPPH), EC 3.1.3.46
   D-Fructose 2,6-bisphosphate + H2O -> beta-D-Fructose 6-phosphate + Phosphate  (cytoplasm)
   Genes: maker_Scaffold_484-snap-gene-0.42

6. beta-D-Fructose 1,6-bisphosphate 1-phosphohydrolase, chloroplast (BFBPh), EC 3.1.3.11
   beta-D-Fructose 1,6-bisphosphate + H2O -> beta-D-Fructose 6-phosphate + Phosphate  (chloroplast)
   Genes: maker_Scaffold_657-augustus-gene-0.60

7. D-Fructose 2-phosphate phosphatase (F2PP)
   beta-D-fructose 2-phosphate + H2O -> beta-D-fructose + Phosphate  (chloroplast)

8. ATP:D-fructose 1-phosphotransferase (AF1PT), EC 2.7.1.3
   ATP + beta-D-fructose -> ADP + D-fructose 1-phosphate + H+  (chloroplast)
   Genes: maker_Scaffold_363-snap-gene-0.184

9. D-Fructose 1-phosphate D-glyceraldehyde-3-phosphate-lyase (FPGPL), EC 4.1.2.13
   D-fructose 1-phosphate <-> Dihydroxyacetone phosphate + D-Glyceraldehyde  (chloroplast)
   Genes: genemark_Scaffold_470-abinit-gene-0.19 or maker_Scaffold_1691-augustus-gene-0.8 or maker_Scaffold_225-augustus-gene-0.192 or maker_Scaffold_708-augustus-gene-0.104

10. alpha-D-Glucose aldose-ketose-isomerase (AGAKI), EC 5.3.1.7
   alpha-D-glucose <-> beta-D-fructose  (chloroplast)
   Genes: genemark_Scaffold_37-abinit-gene-0.8

11. D-mannose aldose-ketose-isomerase (MAKI)
   D-Mannose <-> beta-D-fructose  (chloroplast)

12. D-Glucitol:NADP+ 1-oxidoreductase (SBTRh), EC 1.1.1.2, 1.1.1.21
   NADP+ + D-Sorbitol <-> alpha-D-glucose + H+ + NADPH  (chloroplast)
   Genes: maker_Scaffold_719-augustus-gene-0.114